One subsystem of GCF_001406695.1 (pascalaldo/bigg_models_data), a genome-scale metabolic model of an organism or community that the file does not name: 6 reactions and 18 genes.
The model file names no subsystems; reactions are grouped by the subsystem or pathway that their identifiers have in BiGG, VMH, KEGG or MetaCyc, so a group may be only a fragment of its pathway.

reaction | equation | compartment | EC | gene rule | PMID
Alanyl aminopeptidase (cys-gly) | Cys Gly + H2O -> L-Cysteine + Glycine | cytosol | 3.4.11.1, 3.4.11.2, 3.4.11.23, 3.4.13.-, 3.4.13.18 | CLOINNGCF_001406695_10925 or CLOINNGCF_001406695_16450 or CLOINNGCF_001406695_16580 or (CLOINNGCF_001406695_03120 and CLOINNGCF_001406695_13255) | -
Cysteine Desulfhydrase | L-Cysteine + H2O -> Hydrogen sulfide + Ammonium + Pyruvate | cytosol | 4.4.1.1, 4.4.1.28, 4.4.1.8 | CLOINNGCF_001406695_04010 or CLOINNGCF_001406695_08515 or CLOINNGCF_001406695_16585 or CLOINNGCF_001406695_19670 | -
Cysteine synthase | O-Acetyl-L-serine + Hydrogen sulfide -> Acetate + L-Cysteine + H+ | cytosol | 2.5.1.47, 2.5.1.65 | CLOINNGCF_001406695_00085 or CLOINNGCF_001406695_11920 or CLOINNGCF_001406695_12125 | -
Cysteine desulfurase | L-Cysteine <-> L-Alanine + Sulfur | cytosol | - | CLOINNGCF_001406695_10925 | -
Phosphoadenylyl-sulfate reductase (thioredoxin) | 3'-Phosphoadenylyl sulfate + Reduced thioredoxin -> 2 H+ + Adenosine 3',5'-bisphosphate + Sulfite + Oxidized thioredoxin | cytosol | 1.8.4.8 | CLOINNGCF_001406695_03795 or CLOINNGCF_001406695_08730 or CLOINNGCF_001406695_10655 or CLOINNGCF_001406695_13010 or CLOINNGCF_001406695_17430 | -
Serine O-acetyltransferase | Acetyl-CoA + L-Serine <-> O-Acetyl-L-serine + CoA | cytosol | 2.3.1.30 | CLOINNGCF_001406695_11925 | -

Genes: CLOINNGCF_001406695_10925, CLOINNGCF_001406695_16450, CLOINNGCF_001406695_16580, CLOINNGCF_001406695_03120, CLOINNGCF_001406695_13255, CLOINNGCF_001406695_04010, CLOINNGCF_001406695_08515, CLOINNGCF_001406695_16585, CLOINNGCF_001406695_19670, CLOINNGCF_001406695_00085, CLOINNGCF_001406695_11920, CLOINNGCF_001406695_12125, CLOINNGCF_001406695_03795, CLOINNGCF_001406695_08730, CLOINNGCF_001406695_10655, CLOINNGCF_001406695_13010, CLOINNGCF_001406695_17430, CLOINNGCF_001406695_11925

Subsystem: Cysteine Metabolism